One subsystem of Lactobacillus fermentum strain MTCC 25067 (Tjmoutinho/Lactobacillus), a genome-scale metabolic model of Limosilactobacillus fermentum: 8 reactions and 10 genes.
The model file names no subsystems; reactions are grouped by the subsystem or pathway that their identifiers have in BiGG, VMH, KEGG or MetaCyc, so a group may be only a fragment of its pathway.

1. (S)-2-Methyl-3-oxopropanoyl-CoA:pyruvate carboxyltransferase, EC 2.1.3.1
   Pyruvate + D-methylmalonyl-CoA ⇌ Oxaloacetate + Propionyl-CoA  (cytosol)
   Genes: 1613_._155_._peg_._1283

2. Malonyl-CoA:pyruvate carboxytransferase, EC 2.1.3.1
   Pyruvate + Malonyl-CoA ⇌ Acetyl-CoA + Oxaloacetate  (cytosol)
   Genes: 1613_._155_._peg_._1283

3. propanoyl-CoA:phosphate propanoyltransferase, EC 2.3.1.-, 2.3.1.222, 2.3.1.8
   Phosphate + Propionyl-CoA ⇌ CoA + Propionyl phosphate  (cytosol)
   Genes: 1613_._155_._peg_._420

4. ATP:propanoate phosphotransferase, EC 2.7.2.1, 2.7.2.15
   ATP + Propionate ⇌ ADP + Propionyl phosphate  (cytosol)
   Genes: 1613_._155_._peg_._606

5. 3-oxopropanoate:NADP+ oxidoreductase (CoA-malonylating), EC 1.2.1.-, 1.2.1.18, 1.2.1.75
   NADP + CoA + 3-Oxopropanoate ⇌ NADPH + H+ + Malonyl-CoA  (cytosol)
   Genes: 1613_._155_._peg_._894

6. (S)-Methylmalonyl-CoA hydrolase, EC 3.1.2.17
   H2O + D-methylmalonyl-CoA ⇌ CoA + H+ + Methylmalonate  (cytosol)
   Genes: 1613_._155_._peg_._1478

7. 2-Hydroxybutyrate:NAD+ oxidoreductase, EC 1.1.1.27
   NAD + 2-Hydroxybutyrate ⇌ NADH + H+ + 2-Oxobutyrate  (cytosol)
   Genes: 1613_._155_._peg_._391 or 1613_._155_._peg_._649 or 1613_._155_._peg_._713 or 1613_._155_._peg_._714 or 1613_._155_._peg_._825

8. propanoyl-CoA:formate C-propanoyltransferase, EC 2.3.1.-, 2.3.1.54
   CoA + 2-Oxobutyrate → Formate + Propionyl-CoA  (cytosol)

Genes: 1613_._155_._peg_._1283, 1613_._155_._peg_._894, 1613_._155_._peg_._420, 1613_._155_._peg_._606, 1613_._155_._peg_._1478, 1613_._155_._peg_._391, 1613_._155_._peg_._649, 1613_._155_._peg_._713, 1613_._155_._peg_._714, 1613_._155_._peg_._825

Subsystem: Propanoate metabolism